Pathway: 2-Oxocarboxylic acid metabolism - Agarivorans sp. OAG1
KEGG pathway agar01210
Organism: Agarivorans sp. OAG1 (Prokaryotes > Bacteria > other Gammaproteobacteria > Agarivorans)
Derived from the reference map by orthology, which does not show that the pathway is active here.
Class: Pathway map

Valine/isoleucine biosynthesis, pyruvate => valine / 2-oxobutanoate => isoleucine (module M00019, complete in this genome):
1. Pyruvate => (S)-2-Acetolactate. (S)-2-Acetolactate + CO2 <=> 2 Pyruvate (R00226, EC 2.2.1.6). Catalysed by acetolactate synthase I/II/III large subunit: ilvB-1 (OAG1_35970), ilvB-2 (OAG1_37630); acetolactate synthase I/III small subunit: ilvH (OAG1_35960); acetolactate synthase II small subunit: ilvM (OAG1_37640).
2. (S)-2-Acetolactate <=> 3-Hydroxy-3-methyl-2-oxobutanoic acid (R05071, EC 1.1.1.86). Catalysed by ketol-acid reductoisomerase: ilvC (OAG1_38250).
3. 3-Hydroxy-3-methyl-2-oxobutanoic acid => (R)-2,3-Dihydroxy-3-methylbutanoate. (R)-2,3-Dihydroxy-3-methylbutanoate + NADP+ <=> 3-Hydroxy-3-methyl-2-oxobutanoic acid + NADPH + H+ (R04440, EC 1.1.1.86). Catalysed by ketol-acid reductoisomerase: ilvC.
Alternative to steps 2-3: (S)-2-Acetolactate => (R)-2,3-Dihydroxy-3-methylbutanoate. (R)-2,3-Dihydroxy-3-methylbutanoate + NADP+ <=> (S)-2-Acetolactate + NADPH + H+ (R04439, EC 1.1.1.86). Catalysed by ketol-acid reductoisomerase: ilvC.
4. (R)-2,3-Dihydroxy-3-methylbutanoate => 3-Methyl-2-oxobutanoic acid. (R)-2,3-Dihydroxy-3-methylbutanoate <=> 3-Methyl-2-oxobutanoic acid + H2O (R04441, EC 4.2.1.9). Catalysed by dihydroxy-acid dehydratase: ilvD (OAG1_37650).
5. 3-Methyl-2-oxobutanoic acid <=> L-Valine. L-Valine + 2-Oxoglutarate <=> 3-Methyl-2-oxobutanoic acid + L-Glutamate (R01214, EC 2.6.1.42). Catalysed by branched-chain amino acid aminotransferase: OAG1_12110.
6. New starting compound: 2-Oxobutanoate => (S)-2-Aceto-2-hydroxybutanoate. Pyruvate + 2-Oxobutanoate <=> (S)-2-Aceto-2-hydroxybutanoate + CO2 (R08648, EC 2.2.1.6). Catalysed by acetolactate synthase I/II/III large subunit: ilvB-1, ilvB-2; acetolactate synthase I/III small subunit: ilvH; acetolactate synthase II small subunit: ilvM.
7. (S)-2-Aceto-2-hydroxybutanoate <=> (R)-3-Hydroxy-3-methyl-2-oxopentanoate (R05069, EC 1.1.1.86). Catalysed by ketol-acid reductoisomerase: ilvC.
8. (R)-3-Hydroxy-3-methyl-2-oxopentanoate => (R)-2,3-Dihydroxy-3-methylpentanoate. (R)-2,3-Dihydroxy-3-methylpentanoate + NADP+ <=> (R)-3-Hydroxy-3-methyl-2-oxopentanoate + NADPH + H+ (R05068, EC 1.1.1.86). Catalysed by ketol-acid reductoisomerase: ilvC.
9. (R)-2,3-Dihydroxy-3-methylpentanoate => (S)-3-Methyl-2-oxopentanoic acid. (R)-2,3-Dihydroxy-3-methylpentanoate <=> (S)-3-Methyl-2-oxopentanoic acid + H2O (R05070, EC 4.2.1.9). Catalysed by dihydroxy-acid dehydratase: ilvD.
10. (S)-3-Methyl-2-oxopentanoic acid <=> L-Isoleucine. L-Isoleucine + 2-Oxoglutarate <=> (S)-3-Methyl-2-oxopentanoic acid + L-Glutamate (R02199, EC 2.6.1.42). Catalysed by branched-chain amino acid aminotransferase: OAG1_12110.

Citrate cycle, first carbon oxidation, oxaloacetate => 2-oxoglutarate (module M00010, complete in this genome):
1. Oxaloacetate + Acetyl-CoA => Citrate. Citrate + CoA <=> Acetyl-CoA + H2O + Oxaloacetate (R00351, EC 2.3.3.1, 2.3.3.5). Catalysed by citrate synthase: OAG1_18120; 2-methylcitrate synthase: OAG1_00650.
2. Citrate => Isocitrate. Citrate <=> cis-Aconitate + H2O (R01325, EC 4.2.1.3). Catalysed by aconitate hydratase 2 / 2-methylisocitrate dehydratase: acnB (OAG1_34980). Then: Isocitrate <=> cis-Aconitate + H2O (R01900, EC 4.2.1.3). Catalysed by aconitate hydratase 2 / 2-methylisocitrate dehydratase: acnB. Alternatively: Citrate <=> Isocitrate (R01324, EC 4.2.1.3). Catalysed by aconitate hydratase 2 / 2-methylisocitrate dehydratase: acnB.
3. Isocitrate => 2-Oxoglutarate. Isocitrate + NADP+ <=> Oxalosuccinate + NADPH + H+ (R01899, EC 1.1.1.42). Catalysed by isocitrate dehydrogenase: OAG1_23090, icd (OAG1_32840). Then: Oxalosuccinate <=> 2-Oxoglutarate + CO2 (R00268, EC 1.1.1.42). Catalysed by isocitrate dehydrogenase: OAG1_23090, icd. Alternatively: Isocitrate + NADP+ <=> 2-Oxoglutarate + CO2 + NADPH + H+ (R00267, EC 1.1.1.42). Catalysed by isocitrate dehydrogenase: OAG1_23090, icd. Alternatively: Isocitrate + NAD+ <=> 2-Oxoglutarate + CO2 + NADH + H+ (R00709, EC 1.1.1.41). Catalysed by isocitrate dehydrogenase (NAD+): OAG1_26900.

Isoleucine biosynthesis, pyruvate => 2-oxobutanoate (module M00535, complete in this genome):
1. Pyruvate => (R)-2-Methylmalate. Acetyl-CoA + Pyruvate + H2O <=> (R)-2-Methylmalate + CoA (R07399, EC 2.3.3.21). Catalysed by (R)-citramalate synthase: OAG1_24380.
2. (R)-2-Methylmalate => 2-Methylmaleate. (R)-2-Methylmalate <=> 2-Methylmaleate + H2O (R03896, EC 4.2.1.35). Catalysed by 3-isopropylmalate/(R)-2-methylmalate dehydratase large subunit: leuC (OAG1_24360); 3-isopropylmalate/(R)-2-methylmalate dehydratase small subunit: leuD (OAG1_24370).
3. 2-Methylmaleate => D-erythro-3-Methylmalate. 2-Methylmaleate + H2O <=> D-erythro-3-Methylmalate (R03898, EC 4.2.1.35). Catalysed by 3-isopropylmalate/(R)-2-methylmalate dehydratase large subunit: leuC; 3-isopropylmalate/(R)-2-methylmalate dehydratase small subunit: leuD.
4. D-erythro-3-Methylmalate => 2-Oxobutanoate. 2-Oxobutanoate + CO2 + NADH + H+ <=> D-erythro-3-Methylmalate + NAD+ (R00994, EC 1.1.1.85). Catalysed by 3-isopropylmalate dehydrogenase: OAG1_17130, OAG1_41080.

Leucine biosynthesis, 2-oxoisovalerate => 2-oxoisocaproate (module M00432, complete in this genome):
1. 3-Methyl-2-oxobutanoic acid + Acetyl-CoA => alpha-Isopropylmalate. alpha-Isopropylmalate + CoA <=> Acetyl-CoA + 3-Methyl-2-oxobutanoic acid + H2O (R01213, EC 2.3.3.13). Catalysed by 2-isopropylmalate synthase: leuA-2 (OAG1_04340), leuA (OAG1_36020).
2. alpha-Isopropylmalate => (2R,3S)-3-Isopropylmalate. alpha-Isopropylmalate <=> 2-Isopropylmaleate + H2O (R03968, EC 4.2.1.33). Catalysed by 3-isopropylmalate/(R)-2-methylmalate dehydratase large subunit: leuC; 3-isopropylmalate/(R)-2-methylmalate dehydratase small subunit: leuD. Then: (2R,3S)-3-Isopropylmalate <=> 2-Isopropylmaleate + H2O (R04001, EC 4.2.1.33). Catalysed by 3-isopropylmalate/(R)-2-methylmalate dehydratase large subunit: leuC; 3-isopropylmalate/(R)-2-methylmalate dehydratase small subunit: leuD.
3. (2R,3S)-3-Isopropylmalate => 4-Methyl-2-oxopentanoate. (2R,3S)-3-Isopropylmalate + NAD+ <=> (2S)-2-Isopropyl-3-oxosuccinate + NADH + H+ (R04426, EC 1.1.1.85). Catalysed by 3-isopropylmalate dehydrogenase: OAG1_17130, OAG1_41080. Then: 4-Methyl-2-oxopentanoate + CO2 <=> (2S)-2-Isopropyl-3-oxosuccinate (R01652). Non-enzymatic.

Ornithine biosynthesis, glutamate => ornithine (module M00028, partly present):
1. L-Glutamate => N-Acetyl-L-glutamate. Acetyl-CoA + L-Glutamate <=> CoA + N-Acetyl-L-glutamate (R00259, EC 2.3.1.1). Catalysed by argininosuccinate lyase / amino-acid N-acetyltransferase: argH (OAG1_36760); amino-acid N-acetyltransferase: argA (OAG1_02450).
2. N-Acetyl-L-glutamate => N-Acetyl-L-glutamate 5-phosphate. ATP + N-Acetyl-L-glutamate <=> ADP + N-Acetyl-L-glutamate 5-phosphate (R02649, EC 2.7.2.8). Catalysed by acetylglutamate kinase: argB (OAG1_36790).
3. N-Acetyl-L-glutamate 5-phosphate => N-Acetyl-L-glutamate 5-semialdehyde. N-Acetyl-L-glutamate 5-semialdehyde + Orthophosphate + NADP+ <=> N-Acetyl-L-glutamate 5-phosphate + NADPH + H+ (R03443, EC 1.2.1.38). Catalysed by N-acetyl-gamma-glutamyl-phosphate reductase: argC (OAG1_36800).
4. N-Acetyl-L-glutamate 5-semialdehyde => N-Acetylornithine. N-Acetylornithine + 2-Oxoglutarate <=> N-Acetyl-L-glutamate 5-semialdehyde + L-Glutamate (R02283, EC 2.6.1.11). Catalysed by acetylornithine/N-succinyldiaminopimelate aminotransferase: argD (OAG1_36210).
5. N-Acetylornithine => L-Ornithine. Reaction R00669 or R02282. No gene is listed for this step.

Further reactions:
L-Aspartate => 4-Phospho-L-aspartate. ATP + L-Aspartate <=> ADP + 4-Phospho-L-aspartate (R00480, EC 2.7.2.4). Catalysed by aspartate kinase: OAG1_12970.
4-Phospho-L-aspartate => L-Aspartate 4-semialdehyde. L-Aspartate 4-semialdehyde + Orthophosphate + NADP+ <=> 4-Phospho-L-aspartate + NADPH + H+ (R02291, EC 1.2.1.11). Catalysed by aspartate-semialdehyde dehydrogenase: asd-1 (OAG1_00510), asd-2 (OAG1_16730).
2-Oxoglutarate <=> L-Glutamate. L-Alanine + 2-Oxoglutarate <=> Pyruvate + L-Glutamate (R00258, EC 2.6.1.2). Catalysed by alanine-synthesizing transaminase: OAG1_14810.
Links 2-Oxoglutarate + L-Phenylalanine and L-Glutamate + Phenylpyruvate. L-Phenylalanine + 2-Oxoglutarate <=> Phenylpyruvate + L-Glutamate (R00694, EC 2.6.1.1). Catalysed by aspartate aminotransferase: OAG1_06910.
Links 2-Oxoglutarate + L-Tyrosine and L-Glutamate + 3-(4-Hydroxyphenyl)pyruvate. L-Tyrosine + 2-Oxoglutarate <=> 3-(4-Hydroxyphenyl)pyruvate + L-Glutamate (R00734, EC 2.6.1.1). Catalysed by aspartate aminotransferase: OAG1_06910.
2-Oxoglutarate => Succinyl-CoA. 2-Oxoglutarate + CoA + NAD+ <=> Succinyl-CoA + CO2 + NADH + H+ (R08549, EC 1.2.1.105). Catalysed by 2-oxoglutarate dehydrogenase E1 component: sucA (OAG1_18170); dihydrolipoyl dehydrogenase: lpdA (OAG1_35000), OAG1_40520; 2-oxoglutarate dehydrogenase E2 component (dihydrolipoamide succinyltransferase): OAG1_18180.
2-Oxoadipate => Glutaryl-CoA. 2-Oxoadipate + CoA + NAD+ <=> Glutaryl-CoA + CO2 + NADH + H+ (R01933, EC 1.2.1.-). Catalysed by dihydrolipoyl dehydrogenase: lpdA, OAG1_40520; 2-oxoglutarate dehydrogenase E2 component (dihydrolipoamide succinyltransferase): OAG1_18180.
2-Oxoadipate <=> L-2-Aminoadipate. L-2-Aminoadipate + 2-Oxoglutarate <=> 2-Oxoadipate + L-Glutamate (R01939, EC 2.6.1.39). Catalysed by 2-aminoadipate transaminase: ydcR (OAG1_11190).
Pyruvate => Acetyl-CoA. Pyruvate + CoA + NAD+ <=> Acetyl-CoA + CO2 + NADH + H+ (R00209, EC 1.2.1.104). Catalysed by pyruvate dehydrogenase E1 component: OAG1_35020; dihydrolipoyl dehydrogenase: lpdA, OAG1_40520; pyruvate dehydrogenase E2 component (dihydrolipoyllysine-residue acetyltransferase): aceF (OAG1_35010).
3-Methyl-2-oxobutanoic acid => 2-Methylpropanoyl-CoA. 3-Methyl-2-oxobutanoic acid + CoA + NAD+ <=> 2-Methylpropanoyl-CoA + CO2 + NADH + H+ (R01210, EC 1.2.1.25). Catalysed by dihydrolipoyl dehydrogenase: lpdA, OAG1_40520.
2-Oxobutanoate <=> (S)-2-Aminobutanoate. (S)-2-Aminobutanoate + 2-Oxoglutarate <=> 2-Oxobutanoate + L-Glutamate (R10991, EC 2.6.1.42). Catalysed by branched-chain amino acid aminotransferase: OAG1_12110.
(S)-3-Methyl-2-oxopentanoic acid => (S)-2-Methylbutanoyl-CoA. (S)-3-Methyl-2-oxopentanoic acid + CoA + NAD+ <=> (S)-2-Methylbutanoyl-CoA + CO2 + NADH + H+ (R03171, EC 1.2.1.25). Catalysed by dihydrolipoyl dehydrogenase: lpdA, OAG1_40520.
Oxaloacetate <=> L-Aspartate. L-Aspartate + 2-Oxoglutarate <=> Oxaloacetate + L-Glutamate (R00355, EC 2.6.1.1). Catalysed by aspartate aminotransferase: OAG1_06910.
alpha-Isopropylmalate => (2R,3S)-3-Isopropylmalate. (2R,3S)-3-Isopropylmalate <=> alpha-Isopropylmalate (R10170, EC 4.2.1.33). Catalysed by 3-isopropylmalate/(R)-2-methylmalate dehydratase large subunit: leuC; 3-isopropylmalate/(R)-2-methylmalate dehydratase small subunit: leuD.
(2R,3S)-3-Isopropylmalate => 4-Methyl-2-oxopentanoate. (2R,3S)-3-Isopropylmalate + NAD+ <=> 4-Methyl-2-oxopentanoate + CO2 + NADH + H+ (R10052, EC 1.1.1.85). Catalysed by 3-isopropylmalate dehydrogenase: OAG1_17130, OAG1_41080.
4-Methyl-2-oxopentanoate <=> L-Leucine. L-Leucine + 2-Oxoglutarate <=> 4-Methyl-2-oxopentanoate + L-Glutamate (R01090, EC 2.6.1.42). Catalysed by branched-chain amino acid aminotransferase: OAG1_12110.
4-Methyl-2-oxopentanoate => 3-Methylbutanoyl-CoA. 4-Methyl-2-oxopentanoate + CoA + NAD+ <=> 3-Methylbutanoyl-CoA + CO2 + NADH + H+ (R01651, EC 1.2.1.25). Catalysed by dihydrolipoyl dehydrogenase: lpdA, OAG1_40520.
L-Alanine <=> Pyruvate. L-Alanine + Glyoxylate <=> Pyruvate + Glycine (R00369, EC 2.6.1.44, 2.6.1.-). Catalysed by alanine-glyoxylate transaminase / serine-glyoxylate transaminase / serine-pyruvate transaminase: OAG1_36090; 2-aminoadipate transaminase: ydcR.
2-(2'-Methylthio)ethylmalic acid <=> 3-(2'-Methylthio)ethylmalic acid (R08620, EC 4.2.1.170). Catalysed by 3-isopropylmalate/(R)-2-methylmalate dehydratase large subunit: leuC.
Links 2-Oxo-5-methylthiopentanoic acid and Homomethionine. 2-Oxo-5-methylthiopentanoic acid + L-Amino acid <=> Homomethionine + 2-Oxo acid (R08622, EC 2.6.1.-). Catalysed by branched-chain amino acid aminotransferase: OAG1_12110.
2-(3'-Methylthio)propylmalic acid <=> 3-(3'-Methylthio)propylmalic acid (R08624, EC 4.2.1.170). Catalysed by 3-isopropylmalate/(R)-2-methylmalate dehydratase large subunit: leuC.
Links 2-Oxo-6-methylthiohexanoic acid and Dihomomethionine. 2-Oxo-6-methylthiohexanoic acid + L-Amino acid <=> Dihomomethionine + 2-Oxo acid (R08626, EC 2.6.1.-). Catalysed by branched-chain amino acid aminotransferase: OAG1_12110.
2-(4'-Methylthio)butylmalic acid <=> 3-(4'-Methylthio)butylmalic acid (R08628, EC 4.2.1.170). Catalysed by 3-isopropylmalate/(R)-2-methylmalate dehydratase large subunit: leuC.
2-(5'-Methylthio)pentylmalic acid <=> 3-(5'-Methylthio)pentylmalic acid (R08634, EC 4.2.1.170). Catalysed by 3-isopropylmalate/(R)-2-methylmalate dehydratase large subunit: leuC.
2-(6'-Methylthio)hexylmalic acid <=> 3-(6'-Methylthio)hexylmalic acid (R08641, EC 4.2.1.170). Catalysed by 3-isopropylmalate/(R)-2-methylmalate dehydratase large subunit: leuC.
2-(7'-Methylthio)heptylmalic acid <=> 3-(7'-Methylthio)heptylmalic acid (R08645, EC 4.2.1.170). Catalysed by 3-isopropylmalate/(R)-2-methylmalate dehydratase large subunit: leuC.

Modules complete in this genome:
Valine/isoleucine biosynthesis, pyruvate => valine / 2-oxobutanoate => isoleucine (M00019)
Citrate cycle, first carbon oxidation, oxaloacetate => 2-oxoglutarate (M00010)
Citrate cycle, second carbon oxidation, 2-oxoglutarate => oxaloacetate (M00011)
Isoleucine biosynthesis, pyruvate => 2-oxobutanoate (M00535)
Leucine biosynthesis, 2-oxoisovalerate => 2-oxoisocaproate (M00432)
Pyruvate oxidation, pyruvate => acetyl-CoA (M00307)
